Thiamine metabolism in an organism or community that the file does not name
Subsystem of SRR9206399.asm1 (Gibbons-Lab/2021_microbiome_course_data), a genome-scale metabolic model of an organism or community that the file does not name. It holds 3 reactions and 2 genes.
The model file names no subsystems; reactions are grouped by the subsystem or pathway that their identifiers have in BiGG, VMH, KEGG or MetaCyc, so a group may be only a fragment of its pathway.

1. 4 amino 5 hydroxymethyl 2 methylpyrimidine synthetase (AHMMPS)
   5-amino-1-(5-phospho-D-ribosyl)imidazole + 2 H+ => 4-Amino-5-hydroxymethyl-2-methylpyrimidine + Glycolaldehyde + Phosphate  (cytosol)
   Genes: k141_53_261

2. Thiazole synthesis from xylulose (THZSN_1)
   L-Cysteine + 1-deoxy-D-xylulose + Oxidized ferredoxin + L-Tyrosine => 4-Hydroxy-benzyl alcohol + 4-Methyl-5-(2-hydroxyethyl)-thiazole + CO2 + Reduced ferredoxin + H2O + 2 H+ + Ammonium + Pyruvate  (cytosol)
   Genes: k141_53_262

3. Thiaminase (TMN), EC 3.5.99.2
   H2O + Thiamin => 4-Amino-5-hydroxymethyl-2-methylpyrimidine + 4-Methyl-5-(2-hydroxyethyl)-thiazole + H+  (cytosol)

Genes: k141_53_261, k141_53_262